Pyruvate metabolism I: anaplerotic reactions, PEP in Acinetobacter baumannii ATCC 17978
Subsystem of Acinetobacter_baumannii_ATCC_17978_SEED_model (yw595/SEED), a genome-scale metabolic model of Acinetobacter baumannii ATCC 17978. It holds 5 reactions and 5 genes.

1. (R)-Malate:NAD+ oxidoreductase (decarboxylating) (rxn00160), EC 1.1.1.83
   NAD + D-Malate => NADH + CO2 + Pyruvate  (cytosol)
   Genes: peg.872

2. ATP:pyruvate,water phosphotransferase (rxn00147), EC 2.7.9.2
   H2O + ATP + Pyruvate => Phosphate + AMP + Phosphoenolpyruvate + H+  (cytosol)
   Genes: peg.2275

3. (S)-Malate:NADP+ oxidoreductase(oxaloacetate-decarboxylating) (rxn00159), EC 1.1.1.39
   NAD + L-Malate => NADH + CO2 + Pyruvate  (cytosol)
   Genes: peg.162

4. (S)-Malate:NADP+ oxidoreductase(oxaloacetate-decarboxylating) (rxn00161), EC 1.1.1.39
   NADP + L-Malate => NADPH + CO2 + Pyruvate  (cytosol)
   Genes: peg.2447

5. GTP:oxaloacetate carboxy-lyase (transphosphorylating) (rxn00305), EC 4.1.1.32
   Oxaloacetate + GTP + H+ => CO2 + GDP + Phosphoenolpyruvate  (cytosol)
   Genes: peg.2774

Genes: peg.872, peg.162, peg.2447, peg.2774, peg.2275